Nucleotide salvage pathway in Enterococcus faecium UAA718
Subsystem of AGORA2 Enterococcus faecium UAA718, a genome-scale metabolic model of Enterococcus faecium UAA718, version 2.01. It holds 4 reactions and 4 genes.

reaction | equation | compartment | EC | gene rule | PMID
ADPT: Adenine Phosphoribosyltransferase | Adenine + 5-Phospho-alpha-D-ribose 1-diphosphate → AMP + Diphosphate | cytosol | 2.4.2.7, 2.4.2.8 | SK5_RS14455 | -
GUAPRT: Guanine Phosphoribosyltransferase | Guanine + 5-Phospho-alpha-D-ribose 1-diphosphate → GMP + Diphosphate | cytosol | 2.4.2.22, 2.4.2.7, 2.4.2.8 | SK5_RS11260 | -
HXPRT: Hypoxanthine Phosphoribosyltransferase (Hypoxanthine) | Hypoxanthine + 5-Phospho-alpha-D-ribose 1-diphosphate → IMP + Diphosphate | cytosol | 2.4.2.8 | SK5_RS11260 | -
UPPRT: uracil phosphoribosyltransferase | 5-Phospho-alpha-D-ribose 1-diphosphate + uracil → Diphosphate + UMP | cytosol | 2.4.2.9 | SK5_RS14255 and (SK5_RS14255 or SK5_RS06130) | -